BiGGr 562_33282: Citric Acid Cycle
Organism: Escherichia coli (genome 562.33282)
12 reactions and 21 genes.
The model file names no subsystems; reactions are grouped by the subsystem or pathway that their identifiers have in BiGG, VMH, KEGG or MetaCyc, so a group may be only a fragment of its pathway.

- 2-demethylmenaquinol-8 + fumarate(2-) → 2-demethylmenaquinone-8 + succinate(2-) in the cytosol. fumarate reductase (EC 1.3.99.1), encoded by MJBJOAOO_04371 and MJBJOAOO_04372 and MJBJOAOO_04370 and MJBJOAOO_04369.
- ATP(4-) + coenzyme A(4-) + succinate(2-) ⇌ ADP(3-) + hydrogenphosphate + succinyl-CoA(5-) in the cytosol. succinyl-CoA synthetase (ADP-forming) (EC 6.2.1.5), encoded by MJBJOAOO_03336 and MJBJOAOO_03337. Rhea 17661.
- fumarate(2-) + water ⇌ (S)-malate(2-) in the cytosol. fumarase (EC 4.2.1.2), encoded by MJBJOAOO_02701 or MJBJOAOO_04404 or MJBJOAOO_02700. Rhea 12460.
- (S)-malate(2-) + menaquinone-8 → menaquinol-8 + oxaloacetate(2-) in the cytosol. Malate dehydrogenase (menaquinone 8 as acceptor), encoded by MJBJOAOO_01546. Rhea 29087.
- fumarate(2-) + menaquinol-8 → menaquinone-8 + succinate(2-) in the cytosol. fumarate reductase, encoded by MJBJOAOO_04371 and MJBJOAOO_04372 and MJBJOAOO_04370 and MJBJOAOO_04369. Rhea 29215.
- acetyl-CoA(4-) + water + oxaloacetate(2-) → citrate(3-) + coenzyme A(4-) + hydron in the cytosol. citrate synthase (EC 2.3.3.1, 2.3.3.16, 2.3.3.3), encoded by MJBJOAOO_03345. Rhea 16845.
- citrate(3-) → acetate + oxaloacetate(2-) in the cytosol. Citrate lyase (EC 4.1.3.6), encoded by MJBJOAOO_03444 and MJBJOAOO_03441 and MJBJOAOO_03442 and MJBJOAOO_03443. Rhea 10760.
- 2-oxoglutarate(2-) + coenzyme A(4-) + NAD(1-) → carbon dioxide + NADH(2-) + succinyl-CoA(5-) in the cytosol. 2-Oxogluterate dehydrogenase (EC 1.2.1.52, 1.2.4.2, 1.8.1.4), encoded by MJBJOAOO_03338 and MJBJOAOO_03970 and MJBJOAOO_03339. Rhea 27786.
- (S)-malate(2-) + ubiquinone-8 → oxaloacetate(2-) + ubiquinol-8 in the cytosol. Malate dehydrogenase (ubiquinone 8 as acceptor), encoded by MJBJOAOO_01546. Rhea 29083.
- (S)-malate(2-) + dioxygen → hydrogen peroxide + oxaloacetate(2-) in the cytosol. malate oxidase (EC 1.1.5.4), no gene assigned.
- cis-aconitate(3-) + water ⇌ isocitrate(3-) in the cytosol. aconitase (half-reaction B, Isocitrate hydro-lyase) (EC 4.2.1.3), encoded by MJBJOAOO_03968 or MJBJOAOO_02354.
- isocitrate(3-) + NADP(3-) ⇌ 2-oxoglutarate(2-) + carbon dioxide + NADPH(4-) in the cytosol. isocitrate dehydrogenase (NADP) (EC 1.1.1.42), encoded by MJBJOAOO_02232.